Geraniol degradation in Ligilactobacillus salivarius
Subsystem of Lactobacillus salivarius strain An84 (Tjmoutinho/Lactobacillus), a genome-scale metabolic model of Ligilactobacillus salivarius. It holds 5 reactions and 3 genes.
The model file names no subsystems; reactions are grouped by the subsystem or pathway that their identifiers have in BiGG, VMH, KEGG or MetaCyc, so a group may be only a fragment of its pathway.

reaction | equation | compartment | EC | gene rule | PMID
rxn07875 | H2O + NAD + Geranial ⇌ NADH + 2 H+ + Geranic acid | cytosol | 1.2.1.-, 1.2.1.86 | 1624__SBML_DOTNSBML_DOT__peg_._700 | -
3-hydroxy-3-(4-methylpent-3-en-1-yl)glutaryl-CoA acetate-lyase (7-methyl-3-oxooct-6-enoyl-CoA-forming) | 3-Hydroxy-3-(4-methylpent-3-en-1-yl)glutaryl-CoA ⇌ Acetate + 7-Methyl-3-oxo-6-octenoyl-CoA | cytosol | 4.1.3.26, 4.1.3.4 | 1624__SBML_DOTNSBML_DOT__peg_._1354 | -
rxn07876 | H2O + NAD + (R)-(+)-Citronellal ⇌ NADH + 2 H+ + Citronellate | cytosol | 1.2.1.- | 1624__SBML_DOTNSBML_DOT__peg_._700 | -
rxn07885 | H2O + NAD + (S)-(-)-Citronellal ⇌ NADH + 2 H+ + Citronellate | cytosol | 1.2.1.- | 1624__SBML_DOTNSBML_DOT__peg_._700 | -
3-hydroxy-5-methylhex-4-enoyl-CoA:NAD+ oxidoreductase | NAD + 3-Hydroxy-5-methylhex-4-enoyl-CoA ⇌ NADH + H+ + 5-Methyl-3-oxo-4-hexenoyl-CoA | cytosol | 1.1.1.35 | 1624__SBML_DOTNSBML_DOT__peg_._945 | -